One subsystem of model_Enovogranatense_leaf (Grupo-de-Diseno-de-Productos-y-Procesos/GEMs-E.-novogranatense), a genome-scale metabolic model of an organism or community that the file does not name: 4 reactions and 4 genes.
The model file names no subsystems; reactions are grouped by the subsystem or pathway that their identifiers have in BiGG, VMH, KEGG or MetaCyc, so a group may be only a fragment of its pathway.

reaction | equation | compartment | EC | gene rule | PMID
RXN-9241 | O2 + 2 H+ + 2-methoxy-6-(all-trans-nonaprenyl)phenol <=> H2O + 2-methoxy-6-all trans-nonaprenyl-1,4-benzoquinol | m0 | 1.14.3.- | - | -
RXN-9242 | S-Adenosyl-L-methionine + 2-methoxy-6-all trans-nonaprenyl-1,4-benzoquinol <=> S-Adenosyl-homocysteine + H+ + 2-methoxy-3-methyl-6-all-trans-nonaprenyl-1,4-benzoquinol | m0 | 2.1.1.201 | KAJ8747340.1 or KAJ8759208.1 | -
2-octaprenyl-3-methyl-5-hydroxy-6-methoxy-1,4-benzoquinone methyltransferase | S-Adenosyl-L-methionine + 3-demethylubiquinol-9 <=> S-Adenosyl-homocysteine + H+ + 2,3-dimethoxy-5-methyl-6-[(2E,6E,10E,14E,18E,22E,26E,30E)-3,7,11,15,19,23,27,31,35-nonamethylhexatriaconta-2,6,10,14,18,22,26,30,34-nonaen-1-yl]benzene-1,4-diol | m0 | 2.1.1.64 | KAJ8754383.1 | -
RXN-9243 | NADH + O2 + H+ + 2-methoxy-3-methyl-6-all-trans-nonaprenyl-1,4-benzoquinol <=> H2O + NAD + 3-demethylubiquinol-9 | m0 | 1.14.-.- | KAJ8751687.1 | -

Subsystem: ubiquinol-9 biosynthesis (prokaryotic)